Polycyclic aromatic hydrocarbon degradation - Mycobacterium avium subsp. paratuberculosis K-10
KEGG pathway mpa00624
Organism: Mycobacterium avium subsp. paratuberculosis K-10 (Prokaryotes > Bacteria > Actinomycetota > Mycobacterium)
Genes are placed on KEGG's reference pathway by orthology. The organism may not use every step.
Class: Metabolism > Xenobiotics biodegradation and metabolism

Reactions:
* 3,4-Dihydroxybenzoate => 3-Carboxy-cis,cis-muconate. 3,4-Dihydroxybenzoate + Oxygen <=> 3-Carboxy-cis,cis-muconate (R01631, EC 1.13.11.3). Catalysed by protocatechuate 3,4-dioxygenase, alpha subunit: pcaG (MAP_2730c); protocatechuate 3,4-dioxygenase, beta subunit: pcaH (MAP_2731c).

Compounds on the reference map, across all species:
Catechol; 3,4-Dihydroxybenzoate; 3-Hydroxybenzoate; Salicylate; 3-Carboxy-cis,cis-muconate; 3-(2-Hydroxyphenyl)propanoate; Indanone; Phthalate; Dihydrocoumarin; Naphthalene-1,2-diol; 2-Carboxybenzaldehyde; Phenanthrene-3,4-diol; 1-Hydroxy-2-naphthoate; 3,4-Dihydroxyphthalate; 4,5-Dihydroxyphthalate; (+)-cis-3,4-Dihydrophenanthrene-3,4-diol; 4-Carboxy-2-hydroxymuconate semialdehyde; cis-4,5-Dihydroxycyclohexa-1(6),2-diene-1,2-dicarboxylate; (3S,4R)-3,4-Dihydroxycyclohexa-1,5-diene-1,4-dicarboxylate; Terephthalate; 4-Hydroxyphthalate; Fluoren-9-ol; Fluoren-9-one; Benzo[a]pyrene; Fluorene; 3,4-Dihydroxyfluorene; 2-Hydroxy-4-(1-oxo-1,3-dihydro-2H-inden-2-ylidene)-but-2-enoic acid; 2-Formyl-1-indanone; 3-Hydroxy-1-indanone; (+)-(3S,4R)-cis-3,4-Dihydroxy-3,4-dihydrofluorene; 3,4-Dihydroxy-3,4-dihydro-9-fluorenone; 4-Hydroxy-9-fluorenone; 1,2-Dihydroxyfluorene; 2-Hydroxy-4-(2-oxo-1,3-dihydro-2H-inden-1-ylidene)but-2-enoic acid; 1-Formyl-2-indanone; 2-Indanone; 3-Isochromanone; Phenanthrene; 2-Hydroxy-2H-benzo[h]chromene-2-carboxylate; cis-4-(1'-Hydroxynaphth-2'-yl)-2-oxobut-3-enoate; 1-Hydroxy-2-naphthaldehyde; trans-9(S),10(S)-Dihydrodiolphenanthrene; Phenanthrene-9,10-oxide; 9-Hydroxyphenanthrene; Phenanthrene-1,2-oxide; 1-Phenanthrol; 1-Methoxyphenanthrene; Anthracene; Pyrene; 1-Hydroxypyrene; (3Z)-4-(2-Carboxyphenyl)-2-oxobut-3-enoate; Anthracene-cis-1,2-dihydrodiol; 1,2-Anthracenediol; Anthracene-9,10-dihydrodiol; 9,10-Dihydroxyanthracene; Anthraquinone; 1-Methoxy-2-hydroxyanthracene; 3-(2-Carboxyvinyl)naphthalene-2-carboxylic acid; 4-(3-Hydroxy-2-naphthyl)-2-oxobut-3-enoic acid; 6,7-Benzocoumarin; 3-Hydroxy-2-naphthoate; 2,3-Dihydroxynaphthalene; 3-[6-(Carboxymethylene)cyclohexa-2,4-dien-1-ylidene]-2-oxopropanate; 1,2-Dihydrophthalic acid; 1-Hydro-1,1a-dihydroxy-9-fluorenone; 2,3-Dihydroxy-2'-carboxybiphenyl; 2-Hydroxy-6-oxo-6-(2-carboxyphenyl)-hexa-2,4-dienoate; cis-4,5-Dihydroxy-4,5-dihydropyrene; 4,5-Dihydroxypyrene; Pyrene-4,5-dione; Phenanthrene-4,5-dicarboxylate; Phenanthrene-4-carboxylate; Pyrene-4,5-oxide; trans-4,5-Dihydroxy-4,5-dihydropyrene; cis-3,4-Phenanthrenedihydrodiol-4-carboxylate; Pyrene-1,6-dione; Pyrene-1,8-dione; 1-Methoxypyrene; 1,6-Dimethoxypyrene; 1-Hydroxy-6-methoxypyrene; 1-Methoxypyrene-6,7-oxide; 1,6-Dihydroxypyrene; 1,8-Dihydroxypyrene; 1-Hydroxypyrene-6,7-oxide; 1-Hydroxypyrene-7,8-oxide; Pyrene-1,2-oxide; 1-Pyrenylsulfate; Benzo[a]pyrene-cis-4,5-dihydrodiol; cis-4-(7-Hydroxtpyren-8-yl)-2-oxobut-3-enoate; cis-4-(8-Hydroxypyren-7-yl)-2-oxobut-3-enoate; 7,8-Dihydropyrene-8-carboxylate; 7,8-Dihydropyrene-7-carboxylate; Benzo[a]pyrene-cis-7,8-dihydrodiol; Benzo[a]pyrene-cis-9,10-dihydrodiol; 4,5-Chrysenedicarboxylate; 9,10-Dihydroxybenzo[a]pyrene; 4,5-Dihydroxybenzo[a]pyrene; 11,12-Dihydroxybenzo[a]pyrene; 10-Oxabenzo[def]chrysen-9-one; 5-Chrysenecarboxylate; 4-Chrysenecarboxylate; Benzo[a]pyrene-cis-11,12-dihydrodiol; Benzo[a]pyrene-trans-11,12-dihydrodiol; Benzo[a]pyrene-11,12-epoxide; Phthalate 3,4-cis-dihydrodiol
